One subsystem of iML1515_TFA (SchubertP/DeleteriousGenes), a genome-scale metabolic model of Escherichia coli str. K-12 substr. MG1655: 3 reactions.
The model file names no subsystems; reactions are grouped by the subsystem or pathway that their identifiers have in BiGG, VMH, KEGG or MetaCyc, so a group may be only a fragment of its pathway.

- 4-Hydroxybenzoate [periplasm] → 4-Hydroxybenzoate [cytosol] + flux forward coupling for R_4HBtpp [cytosol]. P-hydroxybenzoate import, no gene assigned.
- Calcium [periplasm] → Calcium [cytosol]. Calcium import (periplasm), no gene assigned.
- H2O [periplasm] ⇌ H2O [cytosol]. H2O transport via diffusion (periplasm), no gene assigned.

Subsystem: Transport